Nitrogen metabolism in Sulfurospirillum barnesii (strain ATCC 700032 / DSM 10660 / SES-3)
Subsystem of Path2Models BMID000000142378, a genome-scale metabolic model of Sulfurospirillum barnesii (strain ATCC 700032 / DSM 10660 / SES-3). It holds 18 reactions and 23 genes.
The model assigns no subsystems; reactions are grouped by the KEGG pathway of their KEGG reaction, so a group may be only a fragment of its pathway. Arrows are two-way because the pipeline did not curate directions.

reaction | equation | compartment | EC | gene rule | PMID
MNXR32767_i: L-Glutamate:ammonia ligase (ADP-forming) | H(+) + L-glutamine zwitterion + ADP + phosphate <-> NH4(+) + ATP + L-glutamate | intracellular | 6.3.1.2 | Sulba_1728 | -
MNXR31609_i: L-Glutamate:NADP+ oxidoreductase (transaminating) | H(+) + 2-oxoglutarate + L-glutamine zwitterion + NADPH <-> NADP(+) + 2 L-glutamate | intracellular | 1.4.1.13 | Sulba_0585 or Sulba_0586 or Sulba_1055 or Sulba_1312 or Sulba_1313 or Sulba_2425 or Sulba_1872 or Sulba_2450 or Sulba_2462 | -
MNXR31608_i: L-glutamate:NAD+ oxidoreductase (transaminating) | H(+) + NADH(2-) + 2-oxoglutarate + L-glutamine zwitterion <-> NAD(+) + 2 L-glutamate | intracellular | 1.4.1.14 | Sulba_0585 or Sulba_0586 or Sulba_1055 or Sulba_1312 or Sulba_1313 or Sulba_2425 or Sulba_1872 or Sulba_2450 or Sulba_2462 | -
MNXR33333_i: L-Glutamate:NADP+ oxidoreductase (deaminating) | H2O + NADP(+) + L-glutamate <-> H(+) + NH4(+) + 2-oxoglutarate + NADPH | intracellular | 1.4.1.13, 1.4.1.2, 1.4.1.3, 1.4.1.4 | Sulba_2425 or Sulba_0585 or Sulba_0586 or Sulba_1055 or Sulba_1312 or Sulba_1313 | -
MNXR32818_i: L-glutamate:NAD+ oxidoreductase (deaminating) | H2O + NAD(+) + L-glutamate <-> H(+) + NADH(2-) + NH4(+) + 2-oxoglutarate | intracellular | 1.4.1.2, 1.4.1.3, 1.4.1.4 | Sulba_2425 or Sulba_0585 or Sulba_0586 or Sulba_1055 or Sulba_1312 or Sulba_1313 | -
MNXR7368_i: ammonia:NAD+ oxidoreductase | 2 H(+) + NADH(2-) + hydroxylamine <-> NH4(+) + H2O + NAD(+) | intracellular | 1.7.1.10, 1.7.99.1 | Sulba_0494 | -
MNXR10236_i: nitrite:NAD+ oxidoreductase | H(+) + NADH(2-) + nitrate <-> nitrite + H2O + NAD(+) | intracellular | 1.17.3.2, 1.7.1.1, 1.7.1.2 | Sulba_0795 or Sulba_0798 | -
MNXR55793_i: NIRBD-RXN.c | 5 H(+) + 3 NADH(2-) + nitrite <-> NH4(+) + 2 H2O + 3 NAD(+) | intracellular | 1.6.6.-, 1.7.1.4 | Sulba_0773 or Sulba_0774 | -
MNXR16264_i: ammonia:ferricytochrome-c oxidoreductase | 6 H(+) + nitrite + 6 ferrocytochrome c <-> NH4(+) + 2 H2O + 6 ferricytochrome c | intracellular | 1.7.2.2 | Sulba_0773 or Sulba_0774 | -
MNXR56267_i: reduced ferredoxin:dinitrogen oxidoreductase (ATP-hydrolysing) | 8 H(+) + 8 reduced ferredoxin + 16 H2O + 16 ATP + dinitrogen <-> 2 NH4(+) + 8 oxidized ferredoxin + 16 ADP + 16 phosphate + H2 | intracellular | 1.18.6.1 | Sulba_1011 or Sulba_1037 or Sulba_1039 or Sulba_1040 or Sulba_1010 or Sulba_2147 | -
MNXR7602_i: nitrite:ferredoxin oxidoreductase | nitrite + 2 oxidized ferredoxin + H2O <-> 2 reduced ferredoxin + nitrate | intracellular | 1.7.7.2 | Sulba_0795 or Sulba_0798 | -
MNXR56716_i: Ammonia:ferredoxin oxidoreductase | 7 H(+) + nitrite + 6 reduced ferredoxin <-> NH4(+) + 6 oxidized ferredoxin + 2 H2O | intracellular | 1.7.7.1 | Sulba_0773 or Sulba_0774 | -
MNXR59798_i: Reduced flavodoxin:dinitrogen oxidoreductase (ATP-hydrolysing) | H2O + ATP + 6 a reduced flavodoxin + dinitrogen <-> 2 NH4(+) + 6 an oxidized flavodoxin + ADP + phosphate | intracellular | 1.19.6.1 | Sulba_1010 or Sulba_2147 or Sulba_1037 or Sulba_1039 or Sulba_1040 or Sulba_1011 | -
MNXR55794_i: Nitrite reductase (NAD(P)H) | 5 H(+) + nitrite + 3 NADPH <-> NH4(+) + 2 H2O + 3 NADP(+) | intracellular | 1.7.1.4 | Sulba_0773 or Sulba_0774 | -
MNXR6576_i: nitrite:NADP+ oxidoreductase | H(+) + nitrate + NADPH <-> nitrite + H2O + NADP(+) | intracellular | 1.7.1.1, 1.7.1.2, 1.7.1.3 | Sulba_0795 or Sulba_0798 | -
MNXR56726_i: nitrite:acceptor oxidoreductase | nitrite + H2O + an oxidized electron acceptor <-> nitrate + AH2 | intracellular | 1.7.99.4 | Sulba_0795 or Sulba_0798 | -
MNXR59104_i: ethylnitronate:oxygen 2-oxidoreductase (nitrite-forming) | H(+) + nitrite + H2O + flavin mononucleotide + acetaldehyde <-> FMNH2 + nitroethane + dioxygen | intracellular | 1.13.12.16 | Sulba_0704 | -
MNXR2856_i: carbonate hydro-lyase (carbon-dioxide-forming) | H(+) + bicarbonate <-> CO(2) + H2O | intracellular | 1.6.5.4, 4.2.1.1 | Sulba_1554 | -